Model Exported from COBRA Toolbox (Aruldoss-Immanuel/Community_model): Glycolysis / Gluconeogenesis
Organism: Lactiplantibacillus plantarum WCFS1
24 reactions and 36 genes.

reaction | equation | compartment | EC | gene rule | PMID
fructokinase | ATP + D-Fructose → ADP + H+ + D-Fructose 6-phosphate | cytoplasm | 2.7.1.56 | lp_0184 or lp_3637 | -
phosphofructokinase | ATP + D-Fructose 6-phosphate → ADP + H+ + D-Fructose 1,6-bisphosphate | cytoplasm | 2.7.1.11 | lp_1898 | -
fructose-bisphosphate aldolase | D-Fructose 1,6-bisphosphate ⇌ Dihydroxyacetone phosphate + Glyceraldehyde 3-phosphate | cytoplasm | 4.1.2.13 | lp_0330 | -
triose-phosphate isomerase | Dihydroxyacetone phosphate ⇌ Glyceraldehyde 3-phosphate | cytoplasm | 5.3.1.1 | lp_0791 | -
glyceraldehyde-3-phosphate dehydrogenase (NAD) | NAD+ + Phosphate + Glyceraldehyde 3-phosphate ⇌ H+ + NADH + 3-Phospho-D-glyceroyl phosphate | cytoplasm | 1.2.1.12 | lp_0789 | -
phosphoglycerate kinase | ADP + 3-Phospho-D-glyceroyl phosphate ⇌ ATP + 3-Phospho-D-glycerate | cytoplasm | 2.7.2.3 | lp_0790 | -
phosphoglycerate mutase | 3-Phospho-D-glycerate ⇌ D-Glycerate 2-phosphate | cytoplasm | 5.4.2.1 | lp_0205 or lp_0900 or lp_0901 or lp_1785 or lp_2170 or lp_2785 or lp_2868 or lp_3170 or lp_0597 or lp_0971 | -
enolase | D-Glycerate 2-phosphate ⇌ H2O + Phosphoenolpyruvate | cytoplasm | 4.2.1.11 | lp_0792 or lp_1920 | -
pyruvate kinase | ADP + H+ + Phosphoenolpyruvate → ATP + Pyruvate | cytoplasm | 2.7.1.40 | lp_1897 | -
dATP:pyruvate O2-phosphotransferase | H+ + Phosphoenolpyruvate + dADP ⇌ Pyruvate + dATP | cytoplasm | 2.7.1.40 | lp_1897 | -
dATP:pyruvate O2-phosphotransferase | H+ + Phosphoenolpyruvate + dGDP ⇌ Pyruvate + dGTP | cytoplasm | 2.7.1.40 | lp_1897 | -
pyruvate kinase | H+ + Phosphoenolpyruvate + UDP → Pyruvate + UTP | cytoplasm | 2.7.1.40 | lp_1897 | -
pyruvate kinase | H+ + Phosphoenolpyruvate + GDP → Pyruvate + GTP | cytoplasm | 2.7.1.40 | lp_1897 | -
pyruvate kinase | H+ + Phosphoenolpyruvate + CDP → Pyruvate + CTP | cytoplasm | 2.7.1.40 | lp_1897 | -
pyruvate kinase | H+ + Phosphoenolpyruvate + IDP → Pyruvate + ITP | cytoplasm | 2.7.1.40 | lp_1897 | -
fructose-bisphosphatase | H2O + D-Fructose 1,6-bisphosphate → Phosphate + D-Fructose 6-phosphate | cytoplasm | 3.1.3.11 | lp_2147 | -
glucose-6-phosphate isomerase | D-Glucose 6-phosphate ⇌ D-Fructose 6-phosphate | cytoplasm | 5.3.1.9 | lp_2502 | -
6-phospho-beta-glucosidase | H2O + 6-Phospho-beta-D-glucosyl-(1,4)-D-glucose → D-Glucose 6-phosphate + D-Glucose | cytoplasm | 3.2.1.86 | lp_3011 or lp_0440 or lp_2777 or lp_2778 or lp_0906 or lp_1401 or lp_3132 or lp_3512 or lp_3525 or lp_3526 | -
Glucose-6-phosphate isomerase | D-Glucose 6-phosphate ⇌ beta-D-glucose 6-phosphate | cytoplasm | 5.3.1.9 | lp_2502 | -
Glucose-6-phosphate isomerase | beta-D-glucose 6-phosphate → D-Fructose 6-phosphate | cytoplasm | 5.3.1.9 | lp_2502 | - Closed in the default model.
b-phosphoglucomutase | beta-D-glucose 6-phosphate ⇌ beta-D-Glucose 1-phosphate | cytoplasm | 5.4.2.6 | lp_0027 or lp_0066 | -
phosphoglucomutase | D-Glucose 1-phosphate ⇌ D-Glucose 6-phosphate | cytoplasm | 5.4.2.2 | lp_0764 | -
hexokinase (D-glucose:ATP) | ATP + D-Glucose → ADP + H+ + D-Glucose 6-phosphate | cytoplasm | 2.7.1.2 | lp_1573 | -
hexokinase (mannose:ATP) | ATP + D-Mannose → ADP + D-Mannose 6-phosphate | cytoplasm | - | lp_1573 | -